iOpol (iAMB-RWTH-Aachen/Opol-GSMM): Pyruvate metabolism
Organism: an organism or community that the file does not name
19 reactions and 19 genes.
The model file names no subsystems; reactions are grouped by the subsystem or pathway that their identifiers have in BiGG, VMH, KEGG or MetaCyc, so a group may be only a fragment of its pathway.

- CoA + ATP + Acetate => Diphosphate + AMP + Acetyl-CoA in the peroxisome. acetyl-CoA synthetase (EC 6.2.1.1), encoded by OGAPODRAFT_15301.
- 2-Oxoglutarate + L-Alanine <=> Pyruvate + L-Glutamate in the mitochondrion. L-alanine transaminase, mitochondrial (EC 2.6.1.2), encoded by OGAPODRAFT_13274.
- H2O + NADP + Acetaldehyde => 2 H+ + Acetate + NADPH in the mitochondrion. aldehyde dehydrogenase (acetylaldehyde, NADP), mitochondrial (EC 1.2.1.4), encoded by OGAPODRAFT_50694 or OGAPODRAFT_16764 or OGAPODRAFT_16764.
- ATP + CoA + Acetate => Diphosphate + Acetyl-CoA + AMP in the mitochondrion. acetyl-CoA synthetase (EC 6.2.1.1), encoded by OGAPODRAFT_15301.
- H2O + Acetyl-CoA => H+ + CoA + Acetate in the mitochondrion. acetyl-CoA hydrolase, mitochondrial (irreversible) (EC 3.1.2.1), encoded by OGAPODRAFT_16126.
- H2O + Acetyl-CoA + 2-Oxoglutarate => H+ + CoA + Homocitrate in the mitochondrion. homocitrate synthase (EC 2.3.3.14), encoded by OGAPODRAFT_17183 or OGAPODRAFT_17183.
- NAD+ + Dihydrolipoamide <=> H+ + NADH + Lipoamide in the mitochondrion. glycine-cleavage complex (lipoamide), mitochondrial (EC 1.8.1.4), encoded by OGAPODRAFT_15589 or OGAPODRAFT_91309 or OGAPODRAFT_15592.
- H2O + (R)-S-Lactoylglutathione => H+ + D-Lactate + Reduced glutathione in the mitochondrion. hydroxyacylglutathione hydrolase, mitochondrial (EC 3.1.2.6), encoded by OGAPODRAFT_81199.
- 2 Ferricytochrome c + D-Lactate => 2 H+ + 2 Ferrocytochrome C + Pyruvate in the mitochondrion. D-lactate dehydrogenase, mitochondrial (EC 1.1.2.3), encoded by OGAPODRAFT_96740 or OGAPODRAFT_91005 or OGAPODRAFT_83364.
- Acetyl-CoA + 2-Oxoglutarate + H2O => H+ + CoA + Homocitrate in the nucleus. homocitrate synthase (EC 4.1.3.21), encoded by OGAPODRAFT_17183.
- NADP + L-Malate => CO2 + Pyruvate + NADPH in the mitochondrion. malic enzyme (NADP), mitochondrial (EC 1.1.1.40), encoded by OGAPODRAFT_16261.
- NAD+ + Ethanol <=> H+ + NADH + Acetaldehyde in the cytosol. alcohol dehydrogenase (ethanol) (EC 1.1.1.1), encoded by OGAPODRAFT_15480.
- H+ + Pyruvate + Acetaldehyde => CO2 + (R)-Acetoin in the cytosol. pyruvate decarboxylase (acetoin-forming), encoded by OGAPODRAFT_99052.
- NAD+ + L-Malate => NADH + CO2 + Pyruvate in the mitochondrion. malic enzyme (NAD), mitochondrial (EC 1.1.1.38), encoded by OGAPODRAFT_16261.
- L-Lactate [cytosol] + 2 Ferricytochrome c [mitochondrion] => 2 H+ [cytosol] + Pyruvate [cytosol] + 2 Ferrocytochrome C [mitochondrion]. L-Lactate dehydrogenase, cytosolic/mitochondrial (EC 1.1.2.3), encoded by OGAPODRAFT_83364 or OGAPODRAFT_17558.
- H+ + Pyruvate => CO2 + Acetaldehyde in the cytosol. pyruvate decarboxylase (EC 4.1.1.1), encoded by OGAPODRAFT_99052.
- H+ + NADH + Acetaldehyde => NAD+ + Ethanol in the mitochondrion. alcohol dehydrogenase, reverse rxn (acetaldehyde -> ethanol), mitochondrial (EC 1.1.1.1), encoded by OGAPODRAFT_82460.
- H2O + Acetyl-CoA => H+ + CoA + Acetate in the cytosol. acetyl-CoA hydrolase (EC 3.1.2.1), encoded by OGAPODRAFT_16126.
- ATP + CoA + Acetate => Diphosphate + AMP + Acetyl-CoA in the cytosol. acetyl-CoA synthetase (EC 6.2.1.1), encoded by OGAPODRAFT_15387 or OGAPODRAFT_15301.